iEco1288_CFTO73 (laurashub/BMI206IndividualProject): Methylglyoxal Metabolism
Organism: an organism or community that the file does not name
8 reactions and 10 genes.

1. Aminoacetone:oxygen oxidoreductase(deaminating)(flavin-containing)
   Aminoacetone + H2O + O2 => Hydrogen peroxide + Methylglyoxal + Ammonium  (cytosol)
   Genes: NONE

2. aldose reductase (methylglyoxal)
   H+ + Methylglyoxal + NADPH => Acetol + NADP+  (cytosol)
   Genes: (c3746) or (c0244) or (c2186) or (c3737)

3. glyoxalase III
   H2O + Methylglyoxal => H+ + D-Lactate  (cytosol)
   Genes: NONE

4. D-Lactaldehyde:NAD+ 1-oxidoreductase, EC 1.1.1.21
   H+ + Methylglyoxal + NADH => D-Lactaldehyde + NAD+  (cytosol)
   Genes: c4904

5. lacaldehyde reductase (R-propane-1,2-diol forming), EC 1.1.1.77
   H+ + D-Lactaldehyde + NADH <=> (R)-Propane-1,2-diol + NAD+  (cytosol)
   Genes: NONE

6. lactoylglutathione lyase, EC 4.4.1.5
   Reduced glutathione + Methylglyoxal => (R)-S-Lactoylglutathione  (cytosol)
   Genes: (c2044) or (c0225)

7. hydroxyacylglutathione hydrolase, EC 3.1.2.6
   H2O + (R)-S-Lactoylglutathione => Reduced glutathione + H+ + D-Lactate  (cytosol)
   Genes: c0249

8. methylglyoxal synthase, EC 4.2.3.3
   Dihydroxyacetone phosphate => Methylglyoxal + Phosphate  (cytosol)
   Genes: c1100